One subsystem of EMBL GEMs Lactobacillus ruminis ATCC 27782, a genome-scale metabolic model of Lactobacillus ruminis ATCC 27782: 3 reactions and 3 genes.
The model file names no subsystems; reactions are grouped by the subsystem or pathway that their identifiers have in BiGG, VMH, KEGG or MetaCyc, so a group may be only a fragment of its pathway.

- H2O + Diphosphate => H+ + 2 Phosphate in the cytosol. Inorganic diphosphatase (EC 3.6.1.1), encoded by LRC_RS04980 [WP_014073422_1] or LRC_RS06945 [WP_014073757_1].
- H2O + Inorganic triphosphate => H+ + Phosphate + Diphosphate in the cytosol. Inorganic triphosphatase (EC 3.6.1.25), encoded by LRC_RS06945 [WP_014073757_1].
- ATP + Oxaloacetate => ADP + CO2 + Phosphoenolpyruvate in the cytosol. Phosphoenolpyruvate carboxykinase (EC 4.1.1.49), encoded by LRC_RS04140 [WP_014073261_1].

Subsystem: Anaplerotic Reactions